One subsystem of 585528.19 (emmamglass/Gardnerella_Pangenome), a genome-scale metabolic model of Gardnerella vaginalis ATCC 14018 = JCM 11026: 10 reactions and 13 genes.
The model file names no subsystems; reactions are grouped by the subsystem or pathway that their identifiers have in BiGG, VMH, KEGG or MetaCyc, so a group may be only a fragment of its pathway.
Gene identifiers with a prefix, such as gvg:HMPREF0421_20588, appear to be sequence matches in KEGG and can belong to other species.

1. ARGSS, EC 6.3.4.5
   Citrulline + ATP + L-Aspartate => PPi + AMP + 2 H+ + L-Argininosuccinate  (cytosol)
   Genes: gvg:HMPREF0421_20588

2. 2-(Nomega-L-arginino)succinate arginine-lyase (fumarate-forming), EC 4.3.2.1
   L-Argininosuccinate <=> L-Arginine + Fumarate  (cytosol)
   Genes: gvg:HMPREF0421_20589

3. L-Aspartate:ammonia ligase (AMP-forming), EC 6.3.1.1, 6.3.5.4
   ATP + NH3 + L-Aspartate => PPi + AMP + 2 H+ + L-Asparagine  (cytosol)

4. ALT, EC 2.6.1.2
   2-Oxoglutarate + L-Alanine <=> Pyruvate + L-Glutamate  (cytosol)
   Genes: gvg:HMPREF0421_20226 or gvg:HMPREF0421_20798

5. GOGAT, EC 1.4.1.13
   NADP + 2 L-Glutamate <=> NADPH + 2-Oxoglutarate + L-Glutamine + H+  (cytosol)
   Genes: dps:DP0632 or pho:PH0876

6. Glutamate Dehydrogenase 2, EC 1.4.1.3, 1.4.1.4
   H2O + NADP + L-Glutamate <=> NADPH + NH3 + 2-Oxoglutarate + H+  (cytosol)
   Genes: dps:DP0632 or pho:PH0876

7. 2-oxoglutarate-glutamate aminotransferase, EC 2.6.1.1
   2-Oxoglutarate + L-Aspartate <=> L-Glutamate + Oxaloacetate  (cytosol)
   Genes: gvg:HMPREF0421_20325

8. Glutamate-Ammonia Ligase, EC 6.3.1.2
   ATP + NH3 + L-Glutamate => ADP + Phosphate + L-Glutamine + H+  (cytosol)
   Genes: gvg:HMPREF0421_20521 or gvg:HMPREF0421_20432

9. GLUN, EC 3.5.1.2, 3.5.1.38, 6.3.5.4
   H2O + L-Glutamine => NH3 + L-Glutamate  (cytosol)
   Genes: haxi:HAALTHF_04080n or gvg:HMPREF0421_20758 or gvg:HMPREF0421_20757

10. Glucosamine--Fructose-6-Phosphate Aminotransferase (Isomerizing), EC 2.6.1.16
   L-Glutamine + D-fructose-6-phosphate <=> L-Glutamate + D-Glucosamine phosphate  (cytosol)
   Genes: gvg:HMPREF0421_20924

Genes: gvg:HMPREF0421_20226, gvg:HMPREF0421_20798, gvg:HMPREF0421_20589, gvg:HMPREF0421_20588, dps:DP0632, pho:PH0876, haxi:HAALTHF_04080n, gvg:HMPREF0421_20758, gvg:HMPREF0421_20757, gvg:HMPREF0421_20325, gvg:HMPREF0421_20521, gvg:HMPREF0421_20432, gvg:HMPREF0421_20924

Subsystem: Alanine, aspartate and glutamate metabolism